AGORA2 Escherichia coli O104 H4 str H112180283: Glyoxylate and dicarboxylate metabolism
Organism: Escherichia coli O104 H4 str H112180283
17 reactions and 29 genes.

reaction | equation | compartment | EC | gene rule | PMID
FDH: Formate Dehydrogenase | Formate + NAD+ -> CO2 + NADH | cytosol | 1.2.1.2 | Escherichia_coli_O104_H4_str_H112180283__.RAST.CDS.3714 or (Escherichia_coli_O104_H4_str_H112180283__.RAST.CDS.3711 or Escherichia_coli_O104_H4_str_H112180283__.RAST.CDS.3712) or Escherichia_coli_O104_H4_str_H112180283__.RAST.CDS.3713 or Escherichia_coli_O104_H4_str_H112180283__.RAST.CDS.3626 or (Escherichia_coli_O104_H4_str_H112180283__.RAST.CDS.511 or Escherichia_coli_O104_H4_str_H112180283__.RAST.CDS.510) or Escherichia_coli_O104_H4_str_H112180283__.RAST.CDS.508 or Escherichia_coli_O104_H4_str_H112180283__.RAST.CDS.509 or Escherichia_coli_O104_H4_str_H112180283__.RAST.CDS.513 | -
GCALDDr: Glycolaldehyde dehydrogenase | glycolaldehyde + H2O + NAD+ <-> glycolate + 2 H+ + NADH | cytosol | 1.2.1.21 | Escherichia_coli_O104_H4_str_H112180283__.RAST.CDS.3643 or Escherichia_coli_O104_H4_str_H112180283__.RAST.CDS.3736 or Escherichia_coli_O104_H4_str_H112180283__.RAST.CDS.3642 | -
GLYCTO1: Glycolate oxidase | glycolate + O2 -> glyoxylate + Hydrogen peroxide | cytosol | 1.1.3.15 | unknown gene and Escherichia_coli_O104_H4_str_H112180283__.RAST.CDS.1637 | -
GLXCL: glyoxalate carboligase | 2 glyoxylate + H+ -> 2-Hydroxy-3-oxopropanoate + CO2 | cytosol | 4.1.1.47 | Escherichia_coli_O104_H4_str_H112180283__.RAST.CDS.5043 or Escherichia_coli_O104_H4_str_H112180283__.RAST.CDS.5027 | -
HPYRI: hydroxypyruvate isomerase | 3-hydroxypyruvate <-> 2-Hydroxy-3-oxopropanoate | cytosol | 5.3.1.22 | Escherichia_coli_O104_H4_str_H112180283__.RAST.CDS.5028 or Escherichia_coli_O104_H4_str_H112180283__.RAST.CDS.1985 | -
TRSAR: tartronate semialdehyde reductase irreversible | 2-Hydroxy-3-oxopropanoate + H+ + NADH -> D-glycerate + NAD+ | cytosol | - | Escherichia_coli_O104_H4_str_H112180283__.RAST.CDS.1388 or Escherichia_coli_O104_H4_str_H112180283__.RAST.CDS.5029 | -
TRSARry: tartronate semialdehyde reductase, NADP | 2-Hydroxy-3-oxopropanoate + H+ + NADPH <-> D-glycerate + NADP+ | cytosol | 1.1.1.60 | Escherichia_coli_O104_H4_str_H112180283__.RAST.CDS.1388 or Escherichia_coli_O104_H4_str_H112180283__.RAST.CDS.5029 | -
GLXS: Glyoxylate synthase, reversible | CoA + H+ + L-malate <-> Acetyl-CoA + glyoxylate + H2O | cytosol | 2.3.3.9 | 1038927.7.24_45.peg or 1038927.7.2401_44.peg | -
GLYCTO2: Glycolate oxidase | glycolate + Ubiquinone-8 -> glyoxylate + Ubiquinol-8 | cytosol | 1.1.3.15 | Escherichia_coli_O104_H4_str_H112180283__.RAST.CDS.1635 and Escherichia_coli_O104_H4_str_H112180283__.RAST.CDS.1637 and Escherichia_coli_O104_H4_str_H112180283__.RAST.CDS.1636 | -
GLYCTO3: Glycolate oxidase | glycolate + Menaquinone 8 -> glyoxylate + Menaquinol 8 | cytosol | 1.1.3.15 | Escherichia_coli_O104_H4_str_H112180283__.RAST.CDS.1637 and Escherichia_coli_O104_H4_str_H112180283__.RAST.CDS.1635 and Escherichia_coli_O104_H4_str_H112180283__.RAST.CDS.1636 | -
GLYCTO4: Glycolate oxidase | 2-Demethylmenaquinone 8 + glycolate -> 2-Demethylmenaquinol 8 + glyoxylate | cytosol | 1.1.3.15 | Escherichia_coli_O104_H4_str_H112180283__.RAST.CDS.1636 and Escherichia_coli_O104_H4_str_H112180283__.RAST.CDS.1635 and Escherichia_coli_O104_H4_str_H112180283__.RAST.CDS.1637 | -
LCARS: lacaldehyde reductase (S-propane-1,2-diol forming) | H+ + (S)-lactaldehyde + NADH <-> (S)-propane-1,2-diol + NAD+ | cytosol | 1.1.1.77 | Escherichia_coli_O104_H4_str_H112180283__.RAST.CDS.1913 | -
PGLYCP: Phosphoglycolate Phosphatase | 2-phosphonatoglycolate(3-) + H2O -> glycolate + phosphate | cytosol | 3.1.3.18 | Escherichia_coli_O104_H4_str_H112180283__.RAST.CDS.1143 | -
TARCGLYLi: (R,R)-tartrate carboxy-lyase (D-glycerate-forming), irreversible | H+ + L-tartrate -> CO2 + D-glycerate | cytosol | - | Escherichia_coli_O104_H4_str_H112180283__.RAST.CDS.3124 and Escherichia_coli_O104_H4_str_H112180283__.RAST.CDS.3124 | -
TARTD: L(+)-tartrate dehydratase | L-tartrate -> H2O + Oxaloacetate | cytosol | 4.2.1.32 | Escherichia_coli_O104_H4_str_H112180283__.RAST.CDS.1485 or Escherichia_coli_O104_H4_str_H112180283__.RAST.CDS.1484 | -
TARTRDH: tartrate dehydrogenase | NAD+ + L-tartrate <-> H+ + NADH + Oxaloglycolate | cytosol | 1.1.1.93 | Escherichia_coli_O104_H4_str_H112180283__.RAST.CDS.3124 and Escherichia_coli_O104_H4_str_H112180283__.RAST.CDS.3124 | -
TARTRDH2: meso-Tartaric acid:NAD+ oxidoreductase | NAD+ + meso-Tartrate <-> H+ + NADH + Oxaloglycolate | cytosol | 1.1.1.93 | Escherichia_coli_O104_H4_str_H112180283__.RAST.CDS.3124 and Escherichia_coli_O104_H4_str_H112180283__.RAST.CDS.3124 | -

Genes: Escherichia_coli_O104_H4_str_H112180283__.RAST.CDS.3714, Escherichia_coli_O104_H4_str_H112180283__.RAST.CDS.3711, Escherichia_coli_O104_H4_str_H112180283__.RAST.CDS.3712, Escherichia_coli_O104_H4_str_H112180283__.RAST.CDS.3713, Escherichia_coli_O104_H4_str_H112180283__.RAST.CDS.3626, Escherichia_coli_O104_H4_str_H112180283__.RAST.CDS.511, Escherichia_coli_O104_H4_str_H112180283__.RAST.CDS.510, Escherichia_coli_O104_H4_str_H112180283__.RAST.CDS.508, Escherichia_coli_O104_H4_str_H112180283__.RAST.CDS.509, Escherichia_coli_O104_H4_str_H112180283__.RAST.CDS.513, Escherichia_coli_O104_H4_str_H112180283__.RAST.CDS.3643, Escherichia_coli_O104_H4_str_H112180283__.RAST.CDS.3736, Escherichia_coli_O104_H4_str_H112180283__.RAST.CDS.3642, Escherichia_coli_O104_H4_str_H112180283__.RAST.CDS.5043, Escherichia_coli_O104_H4_str_H112180283__.RAST.CDS.5027, 1038927.7.24_45.peg, 1038927.7.2401_44.peg, Escherichia_coli_O104_H4_str_H112180283__.RAST.CDS.1637, Escherichia_coli_O104_H4_str_H112180283__.RAST.CDS.1635, Escherichia_coli_O104_H4_str_H112180283__.RAST.CDS.1636, Escherichia_coli_O104_H4_str_H112180283__.RAST.CDS.5028, Escherichia_coli_O104_H4_str_H112180283__.RAST.CDS.1985, Escherichia_coli_O104_H4_str_H112180283__.RAST.CDS.1913, Escherichia_coli_O104_H4_str_H112180283__.RAST.CDS.1143, Escherichia_coli_O104_H4_str_H112180283__.RAST.CDS.3124, Escherichia_coli_O104_H4_str_H112180283__.RAST.CDS.1485, Escherichia_coli_O104_H4_str_H112180283__.RAST.CDS.1484, Escherichia_coli_O104_H4_str_H112180283__.RAST.CDS.1388, Escherichia_coli_O104_H4_str_H112180283__.RAST.CDS.5029